# Biosynthesis of cofactors - Acidihalobacter aeolianus (part 2 of 2)
KEGG pathway aaeo01240
Organism: Acidihalobacter aeolianus (Prokaryotes > Bacteria > other Gammaproteobacteria > Acidihalobacter)
Projected from a reference pathway through KEGG orthologs, so not all of it need apply to this organism.

Adenine ribonucleotide biosynthesis, IMP => ADP,ATP (module M00049, complete in this genome):
1. IMP => N6-(1,2-Dicarboxyethyl)-AMP. GTP + IMP + L-Aspartate <=> GDP + Orthophosphate + N6-(1,2-Dicarboxyethyl)-AMP (R01135, EC 6.3.4.4). Catalysed by adenylosuccinate synthase: BJI67_05235.
2. N6-(1,2-Dicarboxyethyl)-AMP => AMP. N6-(1,2-Dicarboxyethyl)-AMP <=> Fumarate + AMP (R01083, EC 4.3.2.2). Catalysed by adenylosuccinate lyase: BJI67_07590.
3. AMP => ADP. ATP + AMP <=> 2 ADP (R00127, EC 2.7.4.3). Catalysed by adenylate kinase: BJI67_04360.
4. ADP => ATP. ATP + NDP <=> ADP + Nucleoside triphosphate (R00331, EC 2.7.4.6). Catalysed by nucleoside-diphosphate kinase: BJI67_07180.

Lipoic acid biosynthesis, plants and bacteria, octanoyl-ACP => dihydrolipoyl-E2/H (module M00881, complete in this genome):
1. Octanoyl-[acp] => [Lipoyl-carrier protein E2]-N6-octanoyl-L-lysine. Octanoyl-[acp] + Lipoyl-carrier protein E2 <=> [Lipoyl-carrier protein E2]-N6-octanoyl-L-lysine + Acyl-carrier protein (R12427, EC 2.3.1.181). Catalysed by lipoyl(octanoyl) transferase: BJI67_04405.
2. [Lipoyl-carrier protein E2]-N6-octanoyl-L-lysine => Enzyme N6-(dihydrolipoyl)lysine. [Lipoyl-carrier protein E2]-N6-octanoyl-L-lysine + [Fe-S] cluster scaffold protein carrying a [4Fe-4S]2+ cluster + 2 S-Adenosyl-L-methionine + 2 Reduced [2Fe-2S] ferredoxin + 8 H+ <=> Enzyme N6-(dihydrolipoyl)lysine + [Fe-S] cluster scaffold protein + 2 Hydrogen sulfide + 4 Fe2+ + 2 L-Methionine + 2 5'-Deoxyadenosine + 2 Oxidized [2Fe-2S] ferredoxin (R12423, EC 2.8.1.8). Catalysed by lipoyl synthase: BJI67_04410.
3. From the substrate of step 1: Octanoyl-[acp] => [Glycine cleavage system H]-N6-octanoyl-L-lysine. Octanoyl-[acp] + Glycine cleavage system H <=> [Glycine cleavage system H]-N6-octanoyl-L-lysine + Acyl-carrier protein (R12428, EC 2.3.1.181). Catalysed by lipoyl(octanoyl) transferase: BJI67_04405.
4. [Glycine cleavage system H]-N6-octanoyl-L-lysine => Dihydrolipoylprotein. [Glycine cleavage system H]-N6-octanoyl-L-lysine + [Fe-S] cluster scaffold protein carrying a [4Fe-4S]2+ cluster + 2 S-Adenosyl-L-methionine + 2 Reduced [2Fe-2S] ferredoxin + 8 H+ <=> Dihydrolipoylprotein + [Fe-S] cluster scaffold protein + 2 Hydrogen sulfide + 4 Fe2+ + 2 L-Methionine + 2 5'-Deoxyadenosine + 2 Oxidized [2Fe-2S] ferredoxin (R12424, EC 2.8.1.8). Catalysed by lipoyl synthase: BJI67_04410.

Glutathione biosynthesis, glutamate => glutathione (module M00118, complete in this genome):
1. L-Glutamate => gamma-L-Glutamyl-L-cysteine. ATP + L-Glutamate + L-Cysteine <=> ADP + Orthophosphate + gamma-L-Glutamyl-L-cysteine (R00894, EC 6.3.2.2). Catalysed by glutamate---cysteine ligase: BJI67_12810.
2. gamma-L-Glutamyl-L-cysteine => Glutathione. ATP + gamma-L-Glutamyl-L-cysteine + Glycine <=> ADP + Orthophosphate + Glutathione (R00497, EC 6.3.2.3). Catalysed by glutathione synthase: BJI67_14420.

Heme biosynthesis, bacteria, glutamyl-tRNA => coproporphyrin III => heme (module M00926, partly present):
1. L-Glutamyl-tRNA(Glu) => (S)-4-Amino-5-oxopentanoate. Reaction R04109 (BJI67_13930), as in step 2 of module M00121.
2. (S)-4-Amino-5-oxopentanoate => 5-Aminolevulinate. Reaction R02272 (BJI67_13640), as in step 3 of module M00121.
3. 5-Aminolevulinate => Porphobilinogen. Reaction R00036 (BJI67_15050), as in step 4 of module M00121.
4. Porphobilinogen => Hydroxymethylbilane. Reaction R00084 (BJI67_00075), as in step 5 of module M00121.
5. Hydroxymethylbilane => Uroporphyrinogen III. Reaction R03165 (BJI67_00070, BJI67_10275), as in step 6 of module M00121.
6. Uroporphyrinogen III => Coproporphyrinogen III. Reaction R03197 (BJI67_14760), as in step 7 of module M00121.
7. Coproporphyrinogen III => Coproporphyrin III. Coproporphyrinogen III + 3 Oxygen <=> Coproporphyrin III + 3 Hydrogen peroxide (R04178, EC 1.3.3.15). Catalysed by protoporphyrinogen/coproporphyrinogen III oxidase: BJI67_05025.
8. Coproporphyrin III => Fe-coproporphyrin III. Fe-coproporphyrin III + 2 H+ <=> Coproporphyrin III + Fe2+ (R11329, EC 4.99.1.9). Catalysed by protoporphyrin/coproporphyrin ferrochelatase: BJI67_00795.
9. Fe-coproporphyrin III => Heme. Reaction R11522. No gene is listed for this step.

De novo pyrimidine biosynthesis, glutamine (+ PRPP) => UMP (module M00051, partly present):
1. L-Glutamine => Carbamoyl phosphate. 2 ATP + L-Glutamine + HCO3- + H2O <=> 2 ADP + Orthophosphate + L-Glutamate + Carbamoyl phosphate (R00575, EC 6.3.5.5). Catalysed by carbamoyl-phosphate synthase large subunit: BJI67_09875; carbamoyl-phosphate synthase small subunit: BJI67_09880.
2. Carbamoyl phosphate => N-Carbamoyl-L-aspartate. Carbamoyl phosphate + L-Aspartate <=> Orthophosphate + N-Carbamoyl-L-aspartate (R01397, EC 2.1.3.2). Catalysed by aspartate carbamoyltransferase catalytic subunit: BJI67_14445.
3. N-Carbamoyl-L-aspartate => (S)-Dihydroorotate. (S)-Dihydroorotate + H2O <=> N-Carbamoyl-L-aspartate (R01993, EC 3.5.2.3). Catalysed by dihydroorotase: BJI67_03875, BJI67_08055, BJI67_09670, BJI67_14450.
4. (S)-Dihydroorotate => Orotate. (S)-Dihydroorotate + Fumarate <=> Orotate + Succinate (R01867, EC 1.3.98.1). Catalysed by dihydroorotate dehydrogenase (fumarate): BJI67_06720. Alternatively: (S)-Dihydroorotate + NAD+ <=> Orotate + H+ + NADH (R01869, EC 1.3.1.14). Catalysed by dihydroorotate dehydrogenase electron transfer subunit: BJI67_14455; dihydroorotate dehydrogenase (NAD+) catalytic subunit: BJI67_01170.
5. Orotate + 5-Phospho-alpha-D-ribose 1-diphosphate => Orotidine 5'-phosphate. Orotidine 5'-phosphate + Diphosphate <=> Orotate + 5-Phospho-alpha-D-ribose 1-diphosphate (R01870, EC 2.4.2.10). Catalysed by orotate phosphoribosyltransferase: BJI67_15140.
6. Orotidine 5'-phosphate => UMP. Orotidine 5'-phosphate <=> UMP + CO2 (R00965, EC 4.1.1.23). Catalysed by orotidine-5'-phosphate decarboxylase: BJI67_09100.

Thiamine biosynthesis, prokaryotes, AIR (+ DXP/glycine) => TMP/TPP (module M00895, partly present):
1. Sulfur-carrier protein => Adenylyl-[sulfur-carrier protein]. Reaction R07459. No gene is listed for this step.
2. Adenylyl-[sulfur-carrier protein] => Thiocarboxy-[sulfur-carrier protein]. Reaction R07461. No gene is listed for this step.
3. New starting compound: Glycine => Iminoglycine. Glycine + Oxygen <=> Iminoglycine + Hydrogen peroxide (R07463, EC 1.4.3.19). Catalysed by glycine oxidase: BJI67_02705.
4. 1-Deoxy-D-xylulose 5-phosphate + Iminoglycine + Thiocarboxy-[sulfur-carrier protein] => 2-[(2R,5Z)-2-Carboxy-4-methylthiazol-5(2H)-ylidene]ethyl phosphate. 1-Deoxy-D-xylulose 5-phosphate + Iminoglycine + Thiocarboxy-[sulfur-carrier protein] <=> 2-[(2R,5Z)-2-Carboxy-4-methylthiazol-5(2H)-ylidene]ethyl phosphate + Sulfur-carrier protein + 2 H2O (R10247, EC 2.8.1.10). Catalysed by thiazole synthase: BJI67_02155.
5. 2-[(2R,5Z)-2-Carboxy-4-methylthiazol-5(2H)-ylidene]ethyl phosphate => 2-(2-Carboxy-4-methylthiazol-5-yl)ethyl phosphate. Reaction R09977. No gene is listed for this step.
6. New starting compound: Aminoimidazole ribotide => 4-Amino-2-methyl-5-(phosphooxymethyl)pyrimidine. Aminoimidazole ribotide + S-Adenosyl-L-methionine <=> 4-Amino-2-methyl-5-(phosphooxymethyl)pyrimidine + 5'-Deoxyadenosine + L-Methionine + Formate + CO (R03472, EC 4.1.99.17). Catalysed by phosphomethylpyrimidine synthase: BJI67_03120.
7. 4-Amino-2-methyl-5-(phosphooxymethyl)pyrimidine => 4-Amino-5-hydroxymethyl-2-methylpyrimidine diphosphate. ATP + 4-Amino-2-methyl-5-(phosphooxymethyl)pyrimidine <=> ADP + 4-Amino-5-hydroxymethyl-2-methylpyrimidine diphosphate (R04509, EC 2.7.4.7). Catalysed by hydroxymethylpyrimidine/phosphomethylpyrimidine kinase: BJI67_13650.
8. 4-Amino-5-hydroxymethyl-2-methylpyrimidine diphosphate + 2-(2-Carboxy-4-methylthiazol-5-yl)ethyl phosphate => Thiamin monophosphate. 4-Amino-5-hydroxymethyl-2-methylpyrimidine diphosphate + 2-(2-Carboxy-4-methylthiazol-5-yl)ethyl phosphate <=> Thiamin monophosphate + Diphosphate + CO2 (R10712, EC 2.5.1.3). Catalysed by thiamine-phosphate pyrophosphorylase: BJI67_13645.
9. Thiamin monophosphate => Thiamin diphosphate. ATP + Thiamin monophosphate <=> ADP + Thiamin diphosphate (R00617, EC 2.7.4.16). Catalysed by thiamine-monophosphate kinase: BJI67_04790.

NAD biosynthesis, aspartate => quinolinate => NAD (module M00115, partly present):
1. L-Aspartate => Iminoaspartate. L-Aspartate + Oxygen <=> Iminoaspartate + Hydrogen peroxide (R00481, EC 1.4.3.16). Catalysed by L-aspartate oxidase: BJI67_09515.
2. Iminoaspartate => Quinolinate. Quinolinate + 2 H2O + Orthophosphate <=> Iminoaspartate + Glycerone phosphate (R04292, EC 2.5.1.72). Catalysed by quinolinate synthase: BJI67_15405.
3. Quinolinate => Nicotinate D-ribonucleotide. Reaction R03348. No gene is listed for this step.
4. Nicotinate D-ribonucleotide => Deamino-NAD+. ATP + Nicotinate D-ribonucleotide <=> Diphosphate + Deamino-NAD+ (R03005, EC 2.7.7.18). Catalysed by nicotinate-nucleotide adenylyltransferase: BJI67_11190.
5. Deamino-NAD+ => NAD+. ATP + Deamino-NAD+ + L-Glutamine + H2O <=> AMP + Diphosphate + NAD+ + L-Glutamate (R00257, EC 6.3.5.1). Catalysed by NAD+ synthase (glutamine-hydrolysing): BJI67_13180.

Pyridoxal phosphate biosynthesis, erythrose-4P => pyridoxal-P (module M00124, partly present):
1. D-Erythrose 4-phosphate <=> 4-Phospho-D-erythronate. Reaction R01825. No gene is listed for this step.
2. 4-Phospho-D-erythronate <=> 2-Oxo-3-hydroxy-4-phosphobutanoate. Reaction R04210. No gene is listed for this step.
3. 2-Oxo-3-hydroxy-4-phosphobutanoate <=> O-Phospho-4-hydroxy-L-threonine. O-Phospho-4-hydroxy-L-threonine + 2-Oxoglutarate <=> 2-Oxo-3-hydroxy-4-phosphobutanoate + L-Glutamate (R05085, EC 2.6.1.52). Catalysed by phosphoserine aminotransferase: BJI67_09140.
4. O-Phospho-4-hydroxy-L-threonine => 2-Amino-3-oxo-4-phosphonooxybutyrate. O-Phospho-4-hydroxy-L-threonine + NAD+ <=> 2-Amino-3-oxo-4-phosphonooxybutyrate + NADH + H+ (R05681, EC 1.1.1.262). Catalysed by 4-hydroxythreonine-4-phosphate dehydrogenase: BJI67_04345.
5. 2-Amino-3-oxo-4-phosphonooxybutyrate => 3-Amino-2-oxopropyl phosphate. 2-Amino-3-oxo-4-phosphonooxybutyrate <=> 3-Amino-2-oxopropyl phosphate + CO2 (R07406, EC 1.1.1.262). Catalysed by 4-hydroxythreonine-4-phosphate dehydrogenase: BJI67_04345.
6. 3-Amino-2-oxopropyl phosphate => Pyridoxine phosphate. 3-Amino-2-oxopropyl phosphate + 1-Deoxy-D-xylulose 5-phosphate <=> Pyridoxine phosphate + Orthophosphate + 2 H2O (R05838, EC 2.6.99.2). Catalysed by pyridoxine 5-phosphate synthase: BJI67_09460.
7. Pyridoxine phosphate => Pyridoxal phosphate. Reaction R00278. No gene is listed for this step.

C1-unit interconversion, prokaryotes (module M00140, partly present):
1. Tetrahydrofolate => 5,10-Methylenetetrahydrofolate. 5,10-Methylenetetrahydrofolate + Glycine + H2O <=> Tetrahydrofolate + L-Serine (R00945, EC 2.1.2.1). Catalysed by glycine hydroxymethyltransferase: glyA (BJI67_04745).
2. 5,10-Methylenetetrahydrofolate <=> 5,10-Methenyltetrahydrofolate. 5,10-Methylenetetrahydrofolate + NADP+ <=> 5,10-Methenyltetrahydrofolate + NADPH (R01220, EC 1.5.1.5). Catalysed by methylenetetrahydrofolate dehydrogenase (NADP+) / methenyltetrahydrofolate cyclohydrolase: BJI67_10045.
3. 5,10-Methenyltetrahydrofolate <=> 10-Formyltetrahydrofolate. 5,10-Methenyltetrahydrofolate + H2O <=> 10-Formyltetrahydrofolate + H+ (R01655, EC 3.5.4.9). Catalysed by methylenetetrahydrofolate dehydrogenase (NADP+) / methenyltetrahydrofolate cyclohydrolase: BJI67_10045.
4. 10-Formyltetrahydrofolate => Tetrahydrofolate. Reaction R00943. No gene is listed for this step.

Pantothenate biosynthesis, valine/L-aspartate => pantothenate (module M00119, partly present):
1. L-Valine <=> 3-Methyl-2-oxobutanoic acid. L-Valine + 2-Oxoglutarate <=> 3-Methyl-2-oxobutanoic acid + L-Glutamate (R01214, EC 2.6.1.42). Catalysed by branched-chain amino acid aminotransferase: BJI67_00655, BJI67_03015.
2. 3-Methyl-2-oxobutanoic acid => 2-Dehydropantoate. 5,10-Methylenetetrahydrofolate + 3-Methyl-2-oxobutanoic acid + H2O <=> Tetrahydrofolate + 2-Dehydropantoate (R01226, EC 2.1.2.11). Catalysed by 3-methyl-2-oxobutanoate hydroxymethyltransferase: BJI67_05435.
3. 2-Dehydropantoate => (R)-Pantoate. Reaction R02472. No gene is listed for this step.
4. New starting compound: L-Aspartate => beta-Alanine. Reaction R00489. No gene is listed for this step.
5. (R)-Pantoate + beta-Alanine => Pantothenate. ATP + (R)-Pantoate + beta-Alanine <=> AMP + Diphosphate + Pantothenate (R02473, EC 6.3.2.1). Catalysed by pantoate--beta-alanine ligase: BJI67_05440.

Further reactions:
  Hydrogenobyrinate a,c diamide => Cob(II)yrinate a,c diamide. Hydrogenobyrinate a,c diamide + Cobalt ion + ATP + H2O <=> Cob(II)yrinate a,c diamide + Orthophosphate + ADP + H+ (R05227, EC 6.6.1.2). Catalysed by cobaltochelatase CobS: BJI67_16105.
  Demethylmenaquinol => Menaquinol. Demethylmenaquinol + S-Adenosyl-L-methionine <=> Menaquinol + S-Adenosyl-L-homocysteine (R09736, EC 2.1.1.163). Catalysed by demethylmenaquinone methyltransferase / 2-methoxy-6-polyprenyl-1,4-benzoquinol methylase: BJI67_00170.
  Cob(II)yrinate a,c diamide => Adenosyl cobyrinate a,c diamide. 2 ATP + 2 Cob(II)yrinate a,c diamide + [Reduced NADPH---hemoprotein reductase] <=> 2 Triphosphate + 2 Adenosyl cobyrinate a,c diamide + [Oxidized NADPH---hemoprotein reductase] (R12184, EC 2.5.1.17). Catalysed by cob(I)alamin adenosyltransferase: BJI67_11660.
  N1-(5-Phospho-alpha-D-ribosyl)-5,6-dimethylbenzimidazole => alpha-Ribazole. N1-(5-Phospho-alpha-D-ribosyl)-5,6-dimethylbenzimidazole + H2O <=> alpha-Ribazole + Orthophosphate (R04594, EC 3.1.3.73). Catalysed by alpha-ribazole phosphatase: BJI67_12500.
  D-Glucose 1-phosphate => UDP-glucose. UTP + D-Glucose 1-phosphate <=> Diphosphate + UDP-glucose (R00289, EC 2.7.7.9). Catalysed by UTP--glucose-1-phosphate uridylyltransferase: BJI67_09095.
  UDP-glucose => UDP-glucuronate. UDP-glucose + H2O + 2 NAD+ <=> UDP-glucuronate + 2 NADH + 2 H+ (R00286, EC 1.1.1.22). Catalysed by UDPglucose 6-dehydrogenase: BJI67_08780, BJI67_08790, BJI67_11560.
  D-4'-Phosphopantothenate => (R)-4'-Phosphopantothenoyl-L-cysteine. CTP + D-4'-Phosphopantothenate + L-Cysteine <=> CMP + Diphosphate + (R)-4'-Phosphopantothenoyl-L-cysteine (R04231, EC 6.3.2.5). Catalysed by phosphopantothenoylcysteine decarboxylase / phosphopantothenate---cysteine ligase: BJI67_15105.
  (R)-4'-Phosphopantothenoyl-L-cysteine => Pantetheine 4'-phosphate. (R)-4'-Phosphopantothenoyl-L-cysteine <=> Pantetheine 4'-phosphate + CO2 (R03269, EC 4.1.1.36). Catalysed by phosphopantothenoylcysteine decarboxylase / phosphopantothenate---cysteine ligase: BJI67_15105.
  Pantetheine 4'-phosphate => Dephospho-CoA. ATP + Pantetheine 4'-phosphate <=> Diphosphate + Dephospho-CoA (R03035, EC 2.7.7.3). Catalysed by pantetheine-phosphate adenylyltransferase: BJI67_01120.
  Dephospho-CoA => CoA. ATP + Dephospho-CoA <=> ADP + CoA (R00130, EC 2.7.1.24). Catalysed by dephospho-CoA kinase: BJI67_13270.
  8-Amino-7-(carboxyamino)nonanoate => Dethiobiotin. 8-Amino-7-(carboxyamino)nonanoate + ATP <=> Dethiobiotin + ADP + Orthophosphate (R12934, EC 6.3.3.3). Catalysed by dethiobiotin synthetase: BJI67_14340.
  4-Amino-4-deoxychorismate => 4-Aminobenzoate. 4-Amino-4-deoxychorismate <=> 4-Aminobenzoate + Pyruvate (R05553, EC 4.1.3.38). Catalysed by 4-amino-4-deoxychorismate lyase: BJI67_07685.
  Phylloquinone => Phylloquinol. Phylloquinone + NADH + H+ <=> Phylloquinol + NAD+ (R03816, EC 1.6.5.2). Catalysed by NAD(P)H dehydrogenase (quinone): BJI67_11070, BJI67_12440.
  Heme => Heme O. Heme + H2O + trans,trans-Farnesyl diphosphate <=> Heme O + Diphosphate (R07411, EC 2.5.1.141). Catalysed by heme o synthase: BJI67_01970, BJI67_08590.
  Heme O => Heme A. Heme O + H2O + 2 Acceptor <=> Heme A + 2 Reduced acceptor (R07412, EC 1.17.99.9). Catalysed by heme a synthase: BJI67_01965.
  GTP => 7,8-Dihydroneopterin 3'-triphosphate. GTP + H2O <=> 7,8-Dihydroneopterin 3'-triphosphate + Formate (R00424, EC 3.5.4.16). Catalysed by GTP cyclohydrolase IA: BJI67_07785; GTP cyclohydrolase IB: BJI67_10965.
  7,8-Dihydroneopterin 3'-triphosphate => 6-Pyruvoyltetrahydropterin. 7,8-Dihydroneopterin 3'-triphosphate <=> 6-Pyruvoyltetrahydropterin + Triphosphate (R04286, EC 4.2.3.12). Catalysed by 6-pyruvoyltetrahydropterin/6-carboxytetrahydropterin synthase: BJI67_10960.
  4-Methyl-5-(2-phosphooxyethyl)thiazole + 4-Amino-5-hydroxymethyl-2-methylpyrimidine diphosphate => Thiamin monophosphate. 4-Amino-5-hydroxymethyl-2-methylpyrimidine diphosphate + 4-Methyl-5-(2-phosphooxyethyl)thiazole <=> Diphosphate + Thiamin monophosphate (R03223, EC 2.5.1.3). Catalysed by thiamine-phosphate pyrophosphorylase: BJI67_13645.
  Menaquinone => Menaquinol. Menaquinone + H+ + NADH <=> Menaquinol + NAD+ (R02964, EC 1.6.5.2). Catalysed by NAD(P)H dehydrogenase (quinone): BJI67_11070, BJI67_12440.
  NAD+ => NADP+. ATP + NAD+ <=> ADP + NADP+ (R00104, EC 2.7.1.23). Catalysed by NAD+ kinase: BJI67_09910.
  Dihydrofolate <=> Folate. Dihydrofolate + NAD+ <=> Folate + NADH + H+ (R02235, EC 1.5.1.3). Catalysed by dihydrofolate reductase: BJI67_03830.
  Folate => Tetrahydrofolate. Tetrahydrofolate + 2 NAD+ <=> Folate + 2 NADH + 2 H+ (R00937, EC 1.5.1.3). Catalysed by dihydrofolate reductase: BJI67_03830.
  Tetrahydrofolate <=> THF-L-glutamate. ATP + Tetrahydrofolate + L-Glutamate <=> ADP + Orthophosphate + THF-L-glutamate (R00942, EC 6.3.2.17). Catalysed by dihydrofolate synthase / folylpolyglutamate synthase: BJI67_10120.
  Folate => Tetrahydrofolate. Tetrahydrofolate + 2 NADP+ <=> Folate + 2 NADPH + 2 H+ (R00940, EC 1.5.1.3). Catalysed by dihydrofolate reductase: BJI67_03830.
  Dihydrofolate <=> Folate. Dihydrofolate + NADP+ <=> Folate + NADPH + H+ (R02236, EC 1.5.1.3). Catalysed by dihydrofolate reductase: BJI67_03830.
  UDP-glucuronate <=> UDP-D-galacturonate (R01385, EC 5.1.3.6). Catalysed by UDP-glucuronate 4-epimerase: BJI67_10240.
  4-Amino-5-hydroxymethyl-2-methylpyrimidine => 4-Amino-2-methyl-5-(phosphooxymethyl)pyrimidine. ATP + 4-Amino-5-hydroxymethyl-2-methylpyrimidine <=> ADP + 4-Amino-2-methyl-5-(phosphooxymethyl)pyrimidine (R03471, EC 2.7.1.49). Catalysed by hydroxymethylpyrimidine/phosphomethylpyrimidine kinase: BJI67_13650.
  Enzyme N6-(dihydrolipoyl)lysine <=> Enzyme N6-(lipoyl)lysine. Enzyme N6-(dihydrolipoyl)lysine + NAD+ <=> Enzyme N6-(lipoyl)lysine + NADH + H+ (R07618, EC 1.8.1.4). Catalysed by dihydrolipoyl dehydrogenase: BJI67_00185, BJI67_07030, BJI67_11105, BJI67_12110, BJI67_15560.
  L-Methionine => S-Adenosyl-L-methionine. Orthophosphate + Diphosphate + S-Adenosyl-L-methionine <=> ATP + L-Methionine + H2O (R00177, EC 2.5.1.6). Catalysed by S-adenosylmethionine synthetase: BJI67_14370.
  Nicotinate => Nicotinate D-ribonucleotide. Nicotinate D-ribonucleotide + Diphosphate + ADP + Orthophosphate <=> Nicotinate + 5-Phospho-alpha-D-ribose 1-diphosphate + ATP + H2O + H+ (R01724, EC 6.3.4.21). Catalysed by nicotinate phosphoribosyltransferase: BJI67_10865.
  Cob(I)alamin => Cobamide coenzyme. ATP + Cob(I)alamin <=> Triphosphate + Cobamide coenzyme (R01492, EC 2.5.1.17). Catalysed by cob(I)alamin adenosyltransferase: BJI67_11660.
  L-Cysteine => [Enzyme]-S-sulfanylcysteine. [Enzyme]-cysteine + L-Cysteine <=> [Enzyme]-S-sulfanylcysteine + L-Alanine (R07460, EC 2.8.1.7). Catalysed by cysteine desulfurase: BJI67_07145, BJI67_07555, BJI67_12635.
  Octanoic acid => [Lipoyl-carrier protein E2]-N6-octanoyl-L-lysine. ATP + Octanoic acid + Lipoyl-carrier protein E2 <=> [Lipoyl-carrier protein E2]-N6-octanoyl-L-lysine + AMP + Diphosphate (R12429, EC 6.3.1.20). Catalysed by lipoate---protein ligase: BJI67_04110.
  7,8-Dihydrobiopterin => Tetrahydrobiopterin. Tetrahydrobiopterin + NADP+ <=> 7,8-Dihydrobiopterin + NADPH + H+ (R11765, EC 1.5.1.3). Catalysed by dihydrofolate reductase: BJI67_03830.
  THF-polyglutamate <=> THF-polyglutamate. ATP + THF-polyglutamate(n) + L-Glutamate <=> ADP + Orthophosphate + THF-polyglutamate(n+1) (R04241, EC 6.3.2.17). Catalysed by dihydrofolate synthase / folylpolyglutamate synthase: BJI67_10120.

Other genes on the map:
  BJI67_10380: hypothetical protein [K24843]

Modules complete in this genome:
  Riboflavin biosynthesis, plants and bacteria, GTP => riboflavin/FMN/FAD (M00125)
  Tetrahydrofolate biosynthesis, GTP => THF (M00126)
  Adenine ribonucleotide biosynthesis, IMP => ADP,ATP (M00049)
  Pyrimidine ribonucleotide biosynthesis, UMP => UDP/UTP,CDP/CTP (M00052)
  Ubiquinone biosynthesis, prokaryotes, chorismate (+ polyprenyl-PP) => ubiquinol (M00117)
  Glutathione biosynthesis, glutamate => glutathione (M00118)
  Heme biosynthesis, plants and bacteria, glutamate => heme (M00121)
  Biotin biosynthesis, pimeloyl-ACP/CoA => biotin (M00123)
  Pimeloyl-ACP biosynthesis, BioC-BioH pathway, malonyl-ACP => pimeloyl-ACP (M00572)
  Siroheme biosynthesis, glutamyl-tRNA => siroheme (M00846)
  Lipoic acid biosynthesis, plants and bacteria, octanoyl-ACP => dihydrolipoyl-E2/H (M00881)
  Molybdenum cofactor biosynthesis, GTP => molybdenum cofactor (M00880)
  Ubiquinone biosynthesis, O2-independent, prokaryotes, chorismate (+ polyprenyl-PP) => ubiquinol (M00989)
